# Cardiolipin Biosynthesis CL(10:0/10:0/i-14:0/a-15:0) (SMP0175737, PW177429)

Organism: Homo sapiens
Category: Metabolic

## Reactions among these elements
1. Dihydroxyacetone phosphate + NADH => Glycerol 3-phosphate + NAD; enzyme: Glycerol-3-phosphate dehydrogenase [NAD(+)], cytoplasmic (GPD1)
2. Decanoyl-CoA + Glycerol 3-phosphate => Coenzyme A + LysoPA(10:0/0:0); enzyme: Glycerol-3-phosphate acyltransferase (GPAM), glycerol-3-phosphate acyltransferase
3. LysoPA(10:0/0:0) + Decanoyl-CoA => Coenzyme A + PA(10:0/10:0); enzyme: 1-Acyl-sn-glycerol-3-phosphate acyltransferase epsilon

## Proteins
Glycerol-3-phosphate dehydrogenase [NAD(+)], cytoplasmic (GPD1, P21695); 1-Acyl-sn-glycerol-3-phosphate acyltransferase epsilon (AGPAT5, Q9NUQ2); Phosphatidate cytidylyltransferase 2 (CDS2, O95674); CDP-diacylglycerol--glycerol-3-phosphate 3-phosphatidyltransferase, mitochondrial (PGS1, Q32NB8); Phosphatidylglycerophosphatase and protein-tyrosine phosphatase 1 (PTPMT1, Q8WUK0); Cardiolipin synthase (CRLS1, Q9UJA2); Glycerol-3-phosphate acyltransferase

## Genes in the diagram
GPAM

## Metabolites
CDP-DG(10:0/10:0); CDP-DG(i-14:0/a-15:0); Coenzyme A; Cytidine monophosphate; Cytidine triphosphate; Decanoyl-CoA; Dihydroxyacetone phosphate; Glycerol 3-phosphate; Hydrogen Ion; LysoPA(10:0/0:0); NAD; NADH; PA(10:0/10:0); PG(16:0/16:0); PGP(10:0/10:0); Phosphate; Pyrophosphate; Water

## Summary
Cardiolipin (CL) is an important component of the inner mitochondrial membrane where it constitutes about 20% of the total lipid composition. It is essential for the optimal function of numerous enzymes that are involved in mitochondrial energy metabolism (Wikipedia). Cardiolipin biosynthesis occurs mainly in the mitochondria, but there also exists an alternative synthesis route for CDP-diacylglycerol that takes place in the endoplasmic reticulum. This second route may supplement this pathway. All membrane-localized enzymes are coloured dark green in the image. First, dihydroxyacetone phosphate (or glycerone phosphate) from glycolysis is used by the cytosolic enzyme glycerol-3-phosphate dehydrogenase [NAD(+)] to synthesize sn-glycerol 3-phosphate. Second, the mitochondrial outer membrane enzyme glycerol-3-phosphate acyltransferase esterifies an acyl-group to the sn-1 position of sn-glycerol 3-phosphate to form 1-acyl-sn-glycerol 3-phosphate (lysophosphatidic acid or LPA). Third, the enzyme 1-acyl-sn-glycerol-3-phosphate acyltransferase converts LPA into phosphatidic acid (PA or 1,2-diacyl-sn-glycerol 3-phosphate) by esterifying an acyl-group to the sn-2 position of the glycerol backbone. PA is then transferred to the inner mitochondrial membrane to continue cardiolipin synthesis. Fourth, magnesium-dependent phosphatidate cytidylyltransferase catalyzes the conversion of PA into CDP-diacylglycerol. Fifth, CDP-diacylglycerol--glycerol-3-phosphate 3-phosphatidyltransferase synthesizes phosphatidylglycerophosphate (PGP). Sixth, phosphatidylglycerophosphatase and protein-tyrosine phosphatase dephosphorylates PGP to form phosphatidylglycerol (PG). Last, cardiolipin synthase catalyzes the synthesis of cardiolipin by transferring a phosphatidyl group from a second CDP-diacylglycerol to PG. It requires a divalent metal cation cofactor.

## References
PMID 16678169, PMID 21173190, PMID 22409430, PMID 18238778, PMID 16460752, PMID 24549054, PMID 7772607, PMID 14702039, PMID 17974005